One subsystem of Path2Models BMID000000142665, a genome-scale metabolic model of Escherichia coli (strain 'clone D i14'): 33 reactions and 21 genes.
The model assigns no subsystems; reactions are grouped by the KEGG pathway of their KEGG reaction, so a group may be only a fragment of its pathway. Arrows are two-way because the pipeline did not curate directions.

1. L-serine hydro-lyase [adding 1-C-(indol-3-yl)glycerol 3-phosphate; L-tryptophan and glyceraldehyde-3-phosphate-forming], EC 4.2.1.20
   H2O + D-glyceraldehyde 3-phosphate + L-tryptophan zwitterion ⇌ L-serine + (1S,2R)-1-C-(indol-3-yl)glycerol 3-phosphate(2-)  (intracellular)
   Genes: i14_1557 or i14_1558
   KEGG R02722

2. (1S,2R)-1-C-(indol-3-yl)glycerol 3-phosphate D-glyceraldehyde-3-phosphate-lyase, EC 4.1.2.8, 4.2.1.20
   indole + D-glyceraldehyde 3-phosphate ⇌ (1S,2R)-1-C-(indol-3-yl)glycerol 3-phosphate(2-)  (intracellular)
   Genes: i14_1557
   KEGG R02340

3. 1-(2-Carboxyphenylamino)-1-deoxy-D-ribulose-5-phosphate carboxy-lyase(cyclizing), EC 4.1.1.48
   H(+) + 1-(2-carboxylatophenylamino)-1-deoxy-D-ribulose 5-phosphate(3-) ⇌ CO(2) + H2O + (1S,2R)-1-C-(indol-3-yl)glycerol 3-phosphate(2-)  (intracellular)
   Genes: i14_1559
   KEGG R03508

4. prephenate hydro-lyase (decarboxylating; phenylpyruvate-forming), EC 1.3.1.12, 4.2.1.51, 4.2.1.91
   H(+) + prephenate ⇌ CO(2) + H2O + keto-phenylpyruvate  (intracellular)
   Genes: i14_2916
   KEGG R01373

5. L-arogenate hydro-lyase (decarboxylating; L-phenylalanine-forming), EC 4.2.1.51, 4.2.1.91
   H(+) + L-arogenate(1-) ⇌ CO(2) + H2O + L-phenylalanine  (intracellular)
   Genes: i14_2916
   KEGG R00691

6. Prephenate:NAD+ oxidoreductase(decarboxylating), EC 1.3.1.12, 1.3.1.43, 1.3.1.52
   prephenate + NAD(+) ⇌ NADH(2-) + CO(2) + 3-(4-hydroxyphenyl)pyruvate  (intracellular)
   Genes: i14_2917
   KEGG R01728

7. L-tyrosine:2-oxoglutarate aminotransferase, EC 2.6.1.1, 2.6.1.5, 2.6.1.57, 2.6.1.9
   2-oxoglutarate + L-tyrosine zwitterion ⇌ 3-(4-hydroxyphenyl)pyruvate + L-glutamate  (intracellular)
   Genes: i14_2348 or i14_4616
   KEGG R00734

8. Prephenate:NADP+ oxidoreductase(decarboxylating), EC 1.3.1.13, 1.3.1.43
   CO(2) + 3-(4-hydroxyphenyl)pyruvate + NADPH ⇌ NADP(+) + prephenate  (intracellular)
   Genes: i14_2917
   KEGG R01730

9. Shikimate:NADP+ 3-oxidoreductase, EC 1.1.1.25, 1.1.1.282
   H(+) + NADPH + 3-Dehydroshikimate ⇌ NADP(+) + shikimate  (intracellular)
   Genes: i14_1909 or i14_3724
   KEGG R02413

10. L-quinate:NADP+ 3-oxidoreductase, EC 1.1.1.282
   H(+) + (-)-3-dehydroquinate + NADPH ⇌ (-)-quinate + NADP(+)  (intracellular)
   Genes: i14_1909
   KEGG R06846

11. L-quinate:NAD+ 3-oxidoreductase, EC 1.1.1.24, 1.1.1.282
   H(+) + NADH(2-) + (-)-3-dehydroquinate ⇌ (-)-quinate + NAD(+)  (intracellular)
   Genes: i14_1909
   KEGG R01872

12. shikimate:NAD+ 3-oxidoreductase, EC 1.1.1.-, 1.1.1.25, 1.1.1.282
   H(+) + NADH(2-) + 3-Dehydroshikimate ⇌ shikimate + NAD(+)  (intracellular)
   Genes: i14_1909 or i14_3724
   KEGG R06847

13. L-phenylalanine:NAD+ oxidoreductase (deaminating), EC 1.4.1.20, 1.4.1.9
   H2O + NAD(+) + L-phenylalanine ⇌ H(+) + NADH(2-) + NH4(+) + keto-phenylpyruvate  (intracellular)
   Genes: i14_2348 or i14_4616
   KEGG R00688

14. chorismate pyruvate-lyase (amino-accepting; anthranilate-forming), EC 4.1.3.27
   H(+) + anthranilate + H2O + pyruvate ⇌ NH4(+) + chorismate(2-)  (intracellular)
   Genes: i14_1560 or i14_1561
   KEGG R00985

15. 5-O-(1-Carboxyvinyl)-3-phosphoshikimate phosphate-lyase (chorismate-forming), EC 4.2.3.5
   chorismate(2-) + phosphate ⇌ 5-O-(1-carboxylatovinyl)-3-phosphonatoshikimate  (intracellular)
   Genes: i14_2672
   KEGG R01714

16. Phosphoenolpyruvate:3-phosphoshikimate 5-O-(1-carboxyvinyl)-transferase, EC 2.5.1.19
   3-phosphoshikimate + phosphoenolpyruvate ⇌ 5-O-(1-carboxylatovinyl)-3-phosphonatoshikimate + phosphate  (intracellular)
   Genes: i14_0958
   KEGG R03460

17. Chorismate pyruvate-lyase (amino-accepting), EC 4.1.3.27
   H(+) + anthranilate + pyruvate + L-glutamate ⇌ chorismate(2-) + L-glutamine zwitterion  (intracellular)
   Genes: i14_1560 or i14_1561
   KEGG R00986

18. Chorismate pyruvatemutase, EC 5.4.99.5
   chorismate(2-) ⇌ prephenate  (intracellular)
   Genes: i14_2916 or i14_2917
   KEGG R01715

19. L-arogenate:2-oxoglutarate aminotransferase, EC 2.6.1.57, 2.6.1.78
   oxaloacetate + L-arogenate(1-) ⇌ L-aspartate(1-) + prephenate  (intracellular)
   Genes: i14_4616
   KEGG R01731

20. L-arogenate:2-oxoglutarate aminotransferase, EC 2.6.1.79
   2-oxoglutarate + L-arogenate(1-) ⇌ prephenate + L-glutamate  (intracellular)
   Genes: i14_4616
   KEGG R07276

21. L-Phenylalanine:2-oxoglutarate aminotransferase, EC 2.6.1.1, 2.6.1.24, 2.6.1.42, 2.6.1.5, 2.6.1.57, 2.6.1.58, 2.6.1.60, 2.6.1.7, 2.6.1.9
   2-oxoglutarate + L-phenylalanine ⇌ keto-phenylpyruvate + L-glutamate  (intracellular)
   Genes: i14_4616 or i14_2348
   KEGG R00694

22. L-Phenylalanine:oxygen oxidoreductase (deaminating), EC 1.4.3.2
   H2O + dioxygen + L-phenylalanine ⇌ NH4(+) + keto-phenylpyruvate + hydrogen peroxide  (intracellular)
   Genes: i14_2348 or i14_4616
   KEGG R00689

23. L-Tyrosine:oxygen oxidoreductase (deaminating), EC 1.4.3.2
   H(+) + H2O + dioxygen + L-tyrosine zwitterion ⇌ H(+) + NH4(+) + 3-(4-hydroxyphenyl)pyruvate + hydrogen peroxide  (intracellular)
   Genes: i14_2348 or i14_4616
   KEGG R00729

24. L-tyrosine:pyruvate aminotransferase, EC 2.6.1.58
   pyruvate + L-tyrosine zwitterion ⇌ 3-(4-hydroxyphenyl)pyruvate + L-alanine zwitterion  (intracellular)
   Genes: i14_2348 or i14_4616
   KEGG R09254

25. L-phenylalanine:pyruvate aminotransferase, EC 2.6.1.58
   pyruvate + L-phenylalanine ⇌ keto-phenylpyruvate + L-alanine zwitterion  (intracellular)
   Genes: i14_2348 or i14_4616
   KEGG R00692

26. ATP:shikimate 3-phosphotransferase, EC 2.7.1.71
   H(+) + 3-phosphoshikimate + ADP ⇌ ATP + shikimate  (intracellular)
   Genes: i14_0477 or i14_3832
   KEGG R02412

27. Shikimate:pyrroloquinoline-quinone 3-oxidoreductase, EC 1.1.5.8, 1.1.99.25
   3-Dehydroshikimate + pyrroloquinoline quinol(3-) ⇌ pyrroloquinoline quinone + shikimate  (intracellular)
   Genes: i14_1909 or i14_3724
   KEGG R02415

28. L-serine hydro-lyase (adding indole; L-tryptophan-forming), EC 4.2.1.122, 4.2.1.20
   H2O + L-tryptophan zwitterion ⇌ indole + L-serine  (intracellular)
   Genes: i14_1558 or i14_1557
   KEGG R00674

29. Phosphoenolpyruvate:D-erythrose-4-phosphate C-(1-carboxyvinyl)transferase (phosphate hydrolysing, 2-carboxy-2-oxoethyl-forming), EC 2.5.1.54, 4.1.2.15
   H2O + D-erythrose 4-phosphate(2-) + phosphoenolpyruvate ⇌ 7-phospho-2-dehydro-3-deoxy-D-arabino-heptonate + phosphate  (intracellular)
   Genes: i14_0797 or i14_1114 or i14_1922 or i14_2918
   KEGG R01826

30. 2-Dehydro-3-deoxy-D-arabino-heptonate 7-phosphate phosphate-lyase (cyclyzing), EC 4.2.3.4, 4.6.1.3
   (-)-3-dehydroquinate + phosphate ⇌ 7-phospho-2-dehydro-3-deoxy-D-arabino-heptonate  (intracellular)
   Genes: i14_3831
   KEGG R03083

31. N-(5-Phospho-D-ribosyl)anthranilate:pyrophosphate phosphoribosyl-transferase, EC 2.4.2.18
   anthranilate + 5-phosphoribosyl diphosphate ⇌ diphosphate(3-) + N-(5-phosphonato-beta-D-ribosyl)anthranilate  (intracellular)
   Genes: i14_1560
   KEGG R01073

32. N-(5-Phospho-beta-D-ribosyl)anthranilate ketol-isomerase, EC 5.3.1.24
   N-(5-phosphonato-beta-D-ribosyl)anthranilate ⇌ 1-(2-carboxylatophenylamino)-1-deoxy-D-ribulose 5-phosphate(3-)  (intracellular)
   Genes: i14_1559
   KEGG R03509

33. 3-Dehydroquinate hydro-lyase, EC 4.2.1.10
   H2O + 3-Dehydroshikimate ⇌ (-)-3-dehydroquinate  (intracellular)
   Genes: i14_1910
   KEGG R03084

Genes: i14_1557, i14_1558, i14_2348, i14_4616, i14_0797, i14_1114, i14_1922, i14_2918, i14_1909, i14_3724, i14_2672, i14_1559, i14_1560, i14_1561, i14_2916, i14_2917, i14_0958, i14_0477, i14_3832, i14_1910, i14_3831

Subsystem: Phenylalanine, tyrosine and tryptophan biosynthesis